metabolic-reactions (AgileBioFoundry/synelcyc): adenosylcobalamin biosynthesis I (anaerobic)
Organism: an organism or community that the file does not name
5 reactions.
The model file names no subsystems; reactions are grouped by the subsystem or pathway that their identifiers have in BiGG, VMH, KEGG or MetaCyc, so a group may be only a fragment of its pathway.

reaction | equation | compartment | EC | gene rule | PMID
RXN-8767: CbiT | S-adenosyl-L-methionine + cobalt-precorrin-7 -> cobalt-precorrin-8 + S-adenosyl-L-homocysteine | CCO-CYTOSOL | 2.1.1.289 | - | -
RXN-8761: precorrin-3B C17-methyltransferase | S-adenosyl-L-methionine + cobalt-precorrin-3 -> cobalt-precorrin-4 + S-adenosyl-L-homocysteine | CCO-CYTOSOL | - | - | -
RXN-8762: cobalt-precorrin-4 methyltransferase | S-adenosyl-L-methionine + cobalt-precorrin-4 -> S-adenosyl-L-homocysteine + cobalt-precorrin-5A + H+ | CCO-CYTOSOL | 2.1.1.271 | - | -
RXN-8764: rxn07587 | S-adenosyl-L-methionine + cobalt-precorrin-5B -> cobalt-precorrin-6A + S-adenosyl-L-homocysteine | CCO-CYTOSOL | 2.1.1.195 | - | -
RXN-8769: rxn06979 | cobyrinate + 2 L-glutamine + 2 ATP + 2 H2O -> cob(II)yrinate a,c-diamide + 2 L-glutamate + 2 ADP + 2 phosphate + 2 H+ | CCO-CYTOSOL | 6.3.5.11 | - | -